# De Novo Triacylglycerol Biosynthesis TG(20:1(11Z)/22:4(7Z,10Z,13Z,16Z)/20:4(5Z,8Z,11Z,14Z)) (PW157176)

Organism: Bos taurus
Category: Metabolic
Propagated by homology from PW023747

## Summary
A triglyceride (TG, triacylglycerol, TAG, or triacylglyceride) is an ester derived from glycerol and three fatty acids. Triglycerides are the main constituents of body fat in humans and other animals, as well as vegetable fat. They are also present in the blood to enable the bidirectional transference of adipose fat and blood glucose from the liver, and are a major component of human skin oils. (Wikipedia) De novo biosynthesis of triglycerides is also known as the phosphatidic acid pathway, and it is mainly associated with the liver and adipose tissue. All membrane-localized enzymes are coloured dark green in the image. First, dihydroxyacetone phosphate (or glycerone phosphate) from glycolysis is used by the cytosolic enzyme glycerol-3-phosphate dehydrogenase [NAD(+)] to synthesize sn-glycerol 3-phosphate. Second, the mitochondrial outer membrane enzyme glycerol-3-phosphate acyltransferase esterifies an acyl-group to the sn-1 position of sn-glycerol 3-phosphate to form 1-acyl-sn-glycerol 3-phosphate (lysophosphatidic acid or LPA). The next three steps are localized to the endoplasmic reticulum membrane. The enzyme 1-acyl-sn-glycerol-3-phosphate acyltransferase converts LPA into phosphatidic acid (1,2-diacyl-sn-glycerol 3-phosphate) by esterifying an acyl-group to the sn-2 position of the glycerol backbone. Next, magnesium-dependent phosphatidate phosphatase catalyzes the conversion of phosphatidic acid into diacylglycerol. Last, the enzyme diacylglycerol O-acyltransferase synthesizes triacylglycerol from diacylglycerol and a fatty acyl-CoA.

## Proteins
Glycerol-3-phosphate dehydrogenase [NAD(+)], cytoplasmic (GPD1, Q5EA88)

## Metabolites
Adrenoyl-CoA; Arachidonyl-CoA; Coenzyme A; DG(20:1(11Z)/22:4(7Z,10Z,13Z,16Z)/0:0); Dihydroxyacetone phosphate; Glycerol 3-phosphate; Gondoyl-CoA; Hydrogen Ion; LysoPA(20:1(11Z)/0:0); NAD; NADH; PA(20:1(11Z)/22:4(7Z,10Z,13Z,16Z)); Phosphate; TG(20:1(11Z)/22:4(7Z,10Z,13Z,16Z)/20:4(5Z,8Z,11Z,14Z)); Water

## Reactions among these elements
1. Dihydroxyacetone phosphate + NADH => Glycerol 3-phosphate + NAD; catalysed by Glycerol-3-phosphate dehydrogenase [NAD(+)], cytoplasmic (GPD1)
2. Gondoyl-CoA + Glycerol 3-phosphate => Coenzyme A + LysoPA(20:1(11Z)/0:0); catalysed by Glycerol-3-phosphate acyltransferase (GNPAT)
3. LysoPA(20:1(11Z)/0:0) + Adrenoyl-CoA => Coenzyme A + PA(20:1(11Z)/22:4(7Z,10Z,13Z,16Z)); catalysed by 1-Acyl-sn-glycerol-3-phosphate acyltransferase (AGPAT1)
4. PA(20:1(11Z)/22:4(7Z,10Z,13Z,16Z)) + Water => DG(20:1(11Z)/22:4(7Z,10Z,13Z,16Z)/0:0) + Phosphate; catalysed by Phosphatidate phosphatase
5. DG(20:1(11Z)/22:4(7Z,10Z,13Z,16Z)/0:0) + Arachidonyl-CoA => TG(20:1(11Z)/22:4(7Z,10Z,13Z,16Z)/20:4(5Z,8Z,11Z,14Z)) + Coenzyme A; catalysed by Diacylglycerol O-acyltransferase